One subsystem of 729.347 (emmamglass/Bacterial_Pathogens_GENRE_Database), a genome-scale metabolic model of Parahaemophilus parainfluenzae: 6 reactions and 9 genes.
The model file names no subsystems; reactions are grouped by the subsystem or pathway that their identifiers have in BiGG, VMH, KEGG or MetaCyc, so a group may be only a fragment of its pathway.
Identifiers like tid:Thein_1728 are KEGG genes, often of other species, which seem to stand in for this genome's matching genes.

reaction | equation | compartment | EC | gene rule | PMID
Cytosol Aminopeptidase | R-S-Cysteinylglycine + H2O ⇌ Glycine + R-S-Alanine | cytosol | 3.4.11.1, 3.4.11.2, 3.4.11.23 | tid:Thein_1728 or hpr:PARA_05520 or hpr:PARA_18340 or hpr:PARA_16660 or hpr:PARA_02710 | -
L-cysteinylglycine dipeptidase | Cys-Gly + H2O ⇌ Glycine + L-Cysteine | cytosol | 3.4.11.1, 3.4.11.2, 3.4.11.23 | tid:Thein_1728 or hpr:PARA_05520 or hpr:PARA_18340 or hpr:PARA_16660 or hpr:PARA_02710 | -
Gamma-Glutamylcysteine Synthetase | ATP + L-Glutamate + L-Cysteine → gamma-Glutamylcysteine + ADP + Phosphate + H+ | cytosol | 6.3.2.2 | hpr:PARA_13540 | -
Glutathione Reductase (Nadph) | Oxidized glutathione + NADPH + H+ ⇌ NADP + 2 GSH | cytosol | 1.6.4.2, 1.8.1.7 | hpr:PARA_09210 | -
gamma-L-Glutamyl-L-cysteinyl-glycine:spermidine ligase (ADP-forming) | Spermidine + ATP + GSH → Glutathionylspermidine + ADP + Phosphate + H+ | cytosol | 6.3.1.8, 6.3.1.9 | azq:G3580_01035 or hpr:PARA_09880 | -
gamma-L-Glutamyl-L-cysteinyl-glycine:spermidine amidase | H2O + Glutathionylspermidine ⇌ GSH + Spermidine | cytosol | 3.5.1.-, 3.5.1.78 | azq:G3580_01035 or hpr:PARA_09880 | -

Subsystem: Glutathione metabolism